One subsystem of 2702.185 (emmamglass/bacterialvaginosis_interactions), a genome-scale metabolic model of Gardnerella vaginalis: 3 reactions and 3 genes.
The model file names no subsystems; reactions are grouped by the subsystem or pathway that their identifiers have in BiGG, VMH, KEGG or MetaCyc, so a group may be only a fragment of its pathway.
Gene identifiers with a prefix, such as lagg:B0E33_10030, appear to be sequence matches in KEGG and can belong to other species.

1. nitrosobenzene:NADP+ oxidoreductase, EC 1.7.1.-
   Nitrobenzol + NADPH + H+ <=> Nitrosobenzene + H2O + NADP  (cytosol)
   Genes: ag:AAK26512

2. hydroxylaminobenzene:NADP+ oxidoreductase, EC 1.7.1.-
   NADPH + H+ + Nitrosobenzene <=> N-Hydroxyarylamine + NADP  (cytosol)
   Genes: ag:AAK26512

3. Acylamide aminohydrolase, EC 3.5.1.4
   Benzamide + H2O => Benzoate + NH3  (cytosol)
   Genes: lagg:B0E33_10030 or vei:Veis_0353

Genes: ag:AAK26512, lagg:B0E33_10030, vei:Veis_0353

Subsystem: Aminobenzoate degradation